Benzoate degradation in an organism or community that the file does not name
Subsystem of gapfilled_cpd00149_c0 (C-CoMP-STC/GEM-mit1002), a genome-scale metabolic model of an organism or community that the file does not name. It holds 8 reactions and 6 genes.
The model file names no subsystems; reactions are grouped by the subsystem or pathway that their identifiers have in BiGG, VMH, KEGG or MetaCyc, so a group may be only a fragment of its pathway.

reaction | equation | compartment | EC | gene rule | PMID
2-hydroxymuconate-semialdehyde formylhydrolase | Formate + H+ + Oxopent-4-enoate <=> H2O + 2-Hydroxymuconic semialdehyde | cytosol | 3.7.1.9 | 2015 | -
4-Carboxymethylbut-3-en-4-olide enol-lactonohydrolase | H2O + 3-oxoadipate-enol-lactone => H+ + 3-Oxoadipate | cytosol | 3.1.1.24 | 3757 or 231 | -
Succinyl-CoA:3-oxoadipate CoA-transferase | 5 H+ + Succinyl-CoA + 3-Oxoadipate <=> Succinate + 3-Oxoadipyl-CoA | cytosol | 2.8.3.6 | 1921 or 1922 | -
benzoate 1,2-dioxygenase | NADH + O2 + H+ + Benzoate => NAD + cis-1,2-dihydroxybenzoate | cytosol | 1.14.12.10 | - | -
(1R,6S)-1,6-dihydroxycyclohexa-2,4-diene-1-carboxylate:NAD+ oxidoreductase (decarboxylating) | NAD + cis-1,2-dihydroxybenzoate => NADH + CO2 + Catechol | cytosol | 1.3.1.25 | - | -
Catechol:oxygen 2,3-oxidoreductase(decyclizing) | O2 + Catechol => H+ + 2-Hydroxymuconic semialdehyde | cytosol | 1.13.11.2 | 2013 | -
Catechol:oxygen 1,2-oxidoreductase(decyclizing) | O2 + Catechol => 2 H+ + cis,cis-Muconate | cytosol | 1.13.11.1 | - | -
Glutaconyl-1-CoA carboxy-lyase | H+ + Glutaconyl-1-CoA => CO2 + Crotonyl-CoA | cytosol | 4.1.1.70, 7.2.4.e | - | -